SRR9275468.asm1 (Gibbons-Lab/2021_microbiome_course_data): Amino Acid Metabolism
Organism: an organism or community that the file does not name
52 reactions and 23 genes.
The model file names no subsystems; reactions are grouped by the subsystem or pathway that their identifiers have in BiGG, VMH, KEGG or MetaCyc, so a group may be only a fragment of its pathway.

reaction | equation | compartment | EC | gene rule | PMID
2-Acetolactate methylmutase | (S)-2-Acetolactate → 2-Oxo-3-hydroxyisovalerate | cytosol | - | k79_22_13 | -
(R)-2,3-Dihydroxy-3-methylbutanoate:NADP+ oxidoreductase | (R)-2,3-Dihydroxy-3-methylbutanoate + NADP+ ⇌ 2-Oxo-3-hydroxyisovalerate + H+ + NADPH | cytosol | - | k79_22_13 | -
2 methylbutanal dehydrogenase acid forming | 2 methylbutyraldehyde + H2O + NAD+ ⇌ 2 methyl butanoic acid + 2 H+ + NADH | cytosol | - | - | -
Acetolactate synthase | (S)-2-Acetolactate + Thiamine diphosphate ⇌ Hydroxy ethyl Thiamin diphosphate + Pyruvate | cytosol | 2.2.1.6 | k79_22_10 | -
O3-Acetyl-L-serine acetate-lyase (adding hydrogen sulfide) | O-Acetyl-L-serine + Reduced thioredoxin + Thiosulfate → Acetate + L-Cysteine + Sulfite + Oxidized thioredoxin + H+ | cytosol | - | k79_56_21 | -
Aspartate transaminase | 2-Oxoglutarate + L-Cysteine → L-Glutamate + Mercaptopyruvate | cytosol | - | k79_137_12 | -
Aminopeptidase | Ala L glu L + H2O ⇌ L-Alanine + L-Glutamate | cytosol | - | k79_22_80 | -
L-alanine dehydrogenase | L-Alanine + H2O + NAD+ → H+ + NADH + Ammonium + Pyruvate | cytosol | 1.4.1.1 | k79_140_17 | -
Aminopeptidase | Ala-Gln + H2O ⇌ L-Alanine + L-Glutamine | cytosol | - | k79_22_80 | -
Aminopeptidase | Ala L asp L + H2O ⇌ L-Alanine + L-Aspartate | cytosol | - | k79_22_80 | -
Aminopeptidase | H2O + H+ + Met L ala L C8H16N2O3S ⇌ L-Alanine + L-Methionine | cytosol | - | k79_22_80 | -
Aminopeptidase | Ala-L-Thr-L + H2O ⇌ L-Alanine + L-Threonine | cytosol | - | k79_22_80 | -
Aminopeptidase | L-alanylglycine + H2O ⇌ L-Alanine + Glycine | cytosol | - | k79_22_80 | -
Aminopeptidase | Ala-Leu + H2O ⇌ L-Alanine + L-Leucine | cytosol | - | k79_22_80 | -
Aminopeptidase | Ala-His + H2O ⇌ L-Alanine + L-Histidine | cytosol | - | k79_22_80 | -
Gly-Leu aminopeptidase | Gly-Leu + H2O ⇌ Glycine + L-Leucine + H+ | cytosol | - | k79_22_80 | -
Aminopeptidase | Gly asn L + H2O ⇌ L-Asparagine + Glycine | cytosol | - | k79_22_80 | -
Aminopeptidase | Gly asp L + H2O ⇌ L-Aspartate + Glycine | cytosol | - | k79_22_80 | -
Argininosuccinate synthase, reversible | L-Aspartate + ATP + L-Citrulline → AMP + N(omega)-(L-Arginino)succinate + Diphosphate + H+ | cytosol | - | k79_382_34 | -
L-Aspartate 2-oxoglutarate aminotransferase | L-Arogenate + Oxaloacetate ⇌ L-Aspartate + Prephenate + H+ | cytosol | - | k79_312_4 | -
Aminopeptidase | Gly-Gln + H2O ⇌ L-Glutamine + Glycine | cytosol | - | k79_22_80 | -
Carbamoyl-phosphate synthase (glutamine-hydrolysing) | 2 ATP + L-Glutamine + H2O + Bicarbonate → 2 ADP + Carbamoyl phosphate + L-Glutamate + 2 H+ + Phosphate | cytosol | - | k79_49_10 and k79_49_9 | -
Aminopeptidase | Gly glu L + H2O ⇌ L-Glutamate + Glycine | cytosol | - | k79_22_80 | -
Aminopeptidase | Gly-Met + H2O ⇌ Glycine + L-Methionine | cytosol | - | k79_22_80 | -
Gly-Cys aminopeptidase | Gly-Cys + H2O ⇌ L-Cysteine + Glycine + H+ | cytosol | - | k79_22_80 | -
Gly-Phe aminopeptidase | Gly-Phe + H2O ⇌ Glycine + L-Phenylalanine + H+ | cytosol | - | k79_22_80 | -
Gly-Try aminopeptidase | Gly-Tyr + H2O ⇌ Glycine + L-Tyrosine + H+ | cytosol | - | k79_22_80 | -
Aminopeptidase | Gly pro L C7H12N2O3 + H2O → Glycine + H+ + L-Proline | cytosol | - | k79_22_80 | -
Aminopeptidase | H2O + Lysine-glutamine-glycine tripeptide → L-Glutamate + Glycine + L-Lysine | cytosol | - | k79_22_80 | -
Aminopeptidase | Glycine-glycine-glutamine tripeptide + H2O → L-Glutamine + 2 Glycine | cytosol | - | k79_22_80 | -
Aminopeptidase | H2O + Serine-glutamine-glycine tripeptide → L-Glutamate + Glycine + L-Serine | cytosol | - | k79_22_80 | -
Aspartate-semialdehyde dehydrogenase | 4-Phospho-L-aspartate + NADPH + H+ ⇌ L-Aspartate 4-semialdehyde + NADP+ + Phosphate | cytosol | - | k79_184_25 | -
Carboxyspermidine dehydrogenase | L-Aspartate 4-semialdehyde + H+ + NADPH + Putrescine → Carboxyspermidine + H2O + NADP+ | cytosol | 1.5.1.43 | k79_135_45 | -
Carboxynorspermidine decarboxylase | Carboxyspermidine + H+ → CO2 + Spermidine | cytosol | 4.1.1.96 | k79_303_13 | -
Cystathionine gamma-lyase | O-Acetyl-L-serine + L-Homocysteine → Acetate + L-Cystathionine + H+ | cytosol | - | k79_241_95 | -
3-deoxy-D-arabino-heptulosonate 7-phosphate synthetase | D-Erythrose 4-phosphate + H2O + Phosphoenolpyruvate → 2-Dehydro-3-deoxy-D-arabino-heptonate 7-phosphate + Phosphate | cytosol | - | k79_99_41 | -
Homocitrate synthase | Acetyl-CoA + 2-Oxoglutarate + H2O + 2 H+ → CoA + 2 Hydroxybutane 1 2 4 tricarboxylate C7H7O7 | cytosol | - | k79_70_75 | -
3-isopropylmalate dehydrogenase | 3-Carboxy-2-hydroxy-4-methylpentanoate + NAD+ → (2S)-2-isopropyl-3-oxosuccinate + H+ + NADH | cytosol | - | k79_70_70 | -
(2S)-2-isopropyl-3-oxosuccinate decarboxylation (spontaneous) | (2S)-2-isopropyl-3-oxosuccinate + H+ → 4-Methyl-2-oxopentanoate + CO2 | cytosol | - | - | -
LL-diaminopimelate aminotransferase | LL-2,6-Diaminoheptanedioate + 2-Oxoglutarate → L-Glutamate + H2O + H+ + 2,3,4,5-Tetrahydrodipicolinate | cytosol | 2.6.1.83 | k79_356_73 | -
L-Histidinol NAD oxidoreductase | L-Histidinol + NAD+ → H+ + L-Histidinal + NADH | cytosol | - | k79_135_18 | -
L-Histidinal NAD oxidoreductase | H2O + L-Histidinal + NAD+ → 2 H+ + L-Histidine + NADH | cytosol | - | k79_135_18 | -
Phosphoribosyl-ATP pyrophosphatase | H2O + 1-(5-Phosphoribosyl)-ATP → Diphosphate + 1-(5-Phosphoribosyl)-AMP + H+ | cytosol | - | k79_61_25 | -
2 oxobutanoyl coa phosphotransacetylation | 2-Methylbutanoyl-CoA + Phosphate → 2 methylbutanoyl p + CoA | cytosol | - | k79_184_7 | -
2 methylbutanoyl p acyl kinase | 2 methylbutanoyl p + ADP → 2 methyl butanoic acid + ATP | cytosol | - | k79_184_6 | -
Isovaleryl coa phosphotransacetylation | Isovaleryl-CoA + Phosphate → CoA + Isovaleryl phosphate | cytosol | - | k79_184_7 | -
Isovaleryl p acyl kinase | ADP + Isovaleryl phosphate → 3 methylbutanoic acid + ATP | cytosol | - | k79_184_6 | -
Isobutyryl phosphotransacetylase | Isobutyryl-CoA + Phosphate → CoA + Isobutyryl phosphate | cytosol | - | k79_184_7 | -
Isobutyryl p acyl kinase | ADP + Isobutyryl phosphate → 2 methylpropanoic acid + ATP | cytosol | - | k79_184_6 | -
2 methylpropanoic acid transport H symport | 2 methylpropanoic acid [cytosol] + H+ [cytosol] ⇌ 2 methylpropanoic acid [extracellular space] + H+ [extracellular space] | several | - | - | -
Shikimate kinase | ATP + Shikimate → ADP + Shikimate 5-phosphate + H+ | cytosol | - | k79_44_42 | -
Phosphoserine:homoserine phosphotransferase | L-Homoserine + O-Phospho-L-serine → O-Phospho-L-homoserine + L-Serine | cytosol | - | - | -

Genes: k79_22_13, k79_184_6, k79_22_10, k79_56_21, k79_140_17, k79_22_80, k79_382_34, k79_184_25, k79_137_12, k79_49_10, k79_49_9, k79_303_13, k79_135_45, k79_241_95, k79_99_41, k79_70_75, k79_70_70, k79_312_4, k79_356_73, k79_135_18, k79_61_25, k79_184_7, k79_44_42